Pathway: RNA polymerase - Salmonella enterica subsp. enterica serovar Choleraesuis
KEGG pathway sec03020
Organism: Salmonella enterica subsp. enterica serovar Choleraesuis (Prokaryotes > Bacteria > Enterobacteria > Salmonella)
The steps and any description are KEGG's general ones. This genome's genes are matched to them by orthology.
Class: Genetic Information Processing > Transcription

Genes:
* rpoA (SCH_3350): DNA-directed RNA polymerase alpha chain [K03040; EC 2.7.7.6]
* rpoB (SCH_4037): RNA polymerase, beta subunit [K03043; EC 2.7.7.6]
* rpoC (SCH_4038): RNA polymerase, beta prime subunit [K03046; EC 2.7.7.6]
* RPOZ (SCH_3665): DNA-directed RNA polymerase omega chain [K03060; EC 2.7.7.6]
